EMBL GEMs Mesoflavibacter zeaxanthinifaciens DSM 18436: NAD Metabolism
Organism: Mesoflavibacter zeaxanthinifaciens DSM 18436
6 reactions and 5 genes.
The model file names no subsystems; reactions are grouped by the subsystem or pathway that their identifiers have in BiGG, VMH, KEGG or MetaCyc, so a group may be only a fragment of its pathway.

reaction | equation | compartment | EC | gene rule | PMID
NADS2: Nicotinate-mononucleotide adenylyltransferase | ATP + Deamino-NAD+ + L-Glutamine + H2O => AMP + L-Glutamate + H+ + NAD+ + Diphosphate | cytosol | 6.3.5.1 | WP_027881099.1 | -
NMNHYD: Nicotinamide ribonucleotide phosphohydrolase | H2O + NMN => Phosphate + N Ribosylnicotinamide C11H15N2O5 | cytosol | 3.1.3.5 | WP_027878748.1 or WP_027880994.1 | -
PNP: Purine nucleoside phosphorylase | Phosphate + N Ribosylnicotinamide C11H15N2O5 <=> H+ + Nicotinamide + Alpha-D-Ribose 1-phosphate | cytosol | 2.4.2.1 | WP_027878776.1 or WP_027880974.1 | -
NP1: Nucleotide phosphatase | H+ + Nicotinate + Alpha-D-Ribose 1-phosphate => Phosphate + Nicotinate D-ribonucleoside | cytosol | 2.4.2.1 | WP_027880974.1 | -
NICRNS: Nicotinate D-ribonucleotide synthase (ATP) | ATP + Nicotinate D-ribonucleoside => ADP + H+ + Nicotinate D-ribonucleotide | cytosol | 2.7.1.173 | - | -
NT5C: 5'-nucleotidase | H2O + Nicotinate D-ribonucleotide => Phosphate + Nicotinate D-ribonucleoside | cytosol | 3.1.3.5 | WP_027878748.1 or WP_027880994.1 | -

Genes: WP_027881099.1, WP_027878748.1, WP_027880994.1, WP_027880974.1, WP_027878776.1